Pseudomonas_aeruginosa_W91453_SEED_model (liaochen1988/Source_code_for_Pseudomonas_Metabolomics_Paper): Sulfur metabolism
Organism: Pseudomonas aeruginosa
4 reactions and 6 genes.
The model file names no subsystems; reactions are grouped by the subsystem or pathway that their identifiers have in BiGG, VMH, KEGG or MetaCyc, so a group may be only a fragment of its pathway.

1. AMP sulfite acceptor oxidoreductase adenosine 5 phosphosulfate forming, EC 1.8.99.2
   APS + FADH2 => FAD + AMP + 2 H+ + Sulfite  (cytosol_0)
   Genes: fig|287.6639.peg.3300 and fig|287.6639.peg.3299

2. thiosulfate:cyanide sulfurtranserase, EC 2.8.1.1
   HCN + H2S2O3 <=> H+ + Sulfite + Thiocyanate  (cytosol_0)
   Genes: fig|287.6639.peg.636

3. hydrogen-sulfide:NADP+ oxidoreductase, EC 1.8.1.2, 1.8.2.2
   3 H2O + 3 NADP + H2S <=> 3 NADPH + 3 H+ + Sulfite  (cytosol_0)
   Genes: (fig|287.6639.peg.865 or fig|287.6639.peg.3850) and unknown gene

4. adenosine 3 5 bisphosphate sulfite oxidized thioredoxin oxidoreductase 3 phosphoadenosine 5 phosphosulfate forming, EC 1.8.4.8
   3-phosphoadenylylsulfate + trdrd => Adenosine 3-5-bisphosphate + H+ + Sulfite + trdox  (cytosol_0)
   Genes: unknown gene and fig|287.6639.peg.3941